One subsystem of SRR9275410.asm1 (Gibbons-Lab/2021_microbiome_course_data), a genome-scale metabolic model of an organism or community that the file does not name: 20 reactions and 23 genes.
The model file names no subsystems; reactions are grouped by the subsystem or pathway that their identifiers have in BiGG, VMH, KEGG or MetaCyc, so a group may be only a fragment of its pathway.

1. 3-deoxy-D-arabino-heptulosonate 7-phosphate synthetase, EC 2.5.1.54
   D-Erythrose 4-phosphate + H2O + Phosphoenolpyruvate -> 2-Dehydro-3-deoxy-D-arabino-heptonate 7-phosphate + Phosphate  (cytosol)
   Genes: k141_70_131 or k141_70_132

2. 3-dehydroquinate synthase, EC 4.2.3.4
   2-Dehydro-3-deoxy-D-arabino-heptonate 7-phosphate -> 3-Dehydroquinate + Phosphate  (cytosol)
   Genes: k141_51_96

3. 3-dehydroquinate dehydratase, irreversible, EC 4.2.1.10
   3-Dehydroquinate -> 3-Dehydroshikimate + H2O  (cytosol)
   Genes: k141_51_96 or k141_51_97 or k141_9_41

4. Shikimate dehydrogenase, EC 1.1.1.25, 1.1.1.282
   3-Dehydroshikimate + H+ + Nicotinamide adenine dinucleotide phosphate - reduced <-> Nicotinamide adenine dinucleotide phosphate + Shikimate  (cytosol)
   Genes: k141_51_96 or k141_79_18

5. Shikimate kinase, EC 2.7.1.71
   ATP + Shikimate -> ADP + H+ + Shikimate 5-phosphate  (cytosol)
   Genes: k141_51_96

6. 3-phosphoshikimate 1-carboxyvinyltransferase, EC 2.5.1.19
   Phosphoenolpyruvate + Shikimate 5-phosphate <-> 5-O-(1-Carboxyvinyl)-3-phosphoshikimate + Phosphate  (cytosol)
   Genes: k141_51_96 or k141_88_15

7. Chorismate synthase, EC 4.2.3.5
   5-O-(1-Carboxyvinyl)-3-phosphoshikimate -> Chorismate + Phosphate  (cytosol)
   Genes: k141_51_95

8. Anthranilate synthase, EC 4.1.3.27
   Chorismate + L-Glutamine -> Anthranilate + L-Glutamate + H+ + Pyruvate  (cytosol)
   Genes: k141_46_68 or k141_79_34 or (k141_46_68 and k141_79_34) or (k141_79_34 and k141_87_32)

9. Anthranilate phosphoribosyltransferase, EC 2.4.2.18
   Anthranilate + 5-Phospho-alpha-D-ribose 1-diphosphate -> Diphosphate + N-(5-Phospho-D-ribosyl)anthranilate  (cytosol)
   Genes: k141_46_68 or k141_79_34 or k141_87_32

10. Phosphoribosylanthranilate isomerase (irreversible), EC 5.3.1.24
   N-(5-Phospho-D-ribosyl)anthranilate -> 1-(2-Carboxyphenylamino)-1-deoxy-D-ribulose 5-phosphate  (cytosol)
   Genes: k141_2_9

11. Indole-3-glycerol-phosphate synthase, EC 4.1.1.48
   1-(2-Carboxyphenylamino)-1-deoxy-D-ribulose 5-phosphate + H+ -> C'-(3-Indolyl)-glycerol 3-phosphate + CO2 + H2O  (cytosol)
   Genes: k141_31_7 or k141_46_68

12. Tryptophan synthase (indoleglycerol phosphate), EC 4.2.1.20
   C'-(3-Indolyl)-glycerol 3-phosphate + L-Serine -> Glyceraldehyde 3-phosphate + H2O + L-Tryptophan  (cytosol)
   Genes: k141_31_7 or k141_31_8 or (k141_31_7 and k141_31_8)

13. Tryptophan synthase (indoleglycerol phosphate), EC 4.1.2.8, 4.2.1.20
   C'-(3-Indolyl)-glycerol 3-phosphate -> Glyceraldehyde 3-phosphate + Indole  (cytosol)
   Genes: k141_31_7 or k141_31_8 or (k141_31_7 and k141_31_8)

14. Tryptophan synthase (indole), EC 4.2.1.122, 4.2.1.20
   Indole + L-Serine -> H2O + L-Tryptophan  (cytosol)
   Genes: k141_31_7 or (k141_31_7 and k141_31_8)

15. Phenylalanine transaminase, EC 2.6.1.1, 2.6.1.5, 2.6.1.57, 2.6.1.9
   2-Oxoglutarate + L-Phenylalanine <-> L-Glutamate + Phenylpyruvate  (cytosol)
   Genes: k141_14_21 or k141_46_28 or k141_62_33 or k141_66_34 or k141_79_10 or k141_9_5

16. Tyrosine transaminase, EC 2.6.1.1, 2.6.1.5, 2.6.1.57, 2.6.1.9
   2-Oxoglutarate + L-Tyrosine <-> 3-(4-Hydroxyphenyl)pyruvate + L-Glutamate  (cytosol)
   Genes: k141_14_21 or k141_46_28 or k141_66_34 or k141_79_10 or k141_9_5

17. Tyrosine transaminase  irreversible, EC 2.6.1.1, 2.6.1.5, 2.6.1.57, 2.6.1.9
   3-(4-Hydroxyphenyl)pyruvate + L-Glutamate -> 2-Oxoglutarate + L-Tyrosine  (cytosol)
   Genes: k141_62_33 or k141_9_5

18. Chorismate mutase, EC 5.4.99.5
   Chorismate -> Prephenate  (cytosol)
   Genes: k141_70_64

19. Prephenate dehydrogenase, EC 1.3.1.12
   Nicotinamide adenine dinucleotide + Prephenate -> 3-(4-Hydroxyphenyl)pyruvate + CO2 + Nicotinamide adenine dinucleotide - reduced  (cytosol)
   Genes: k141_30_66 or k141_70_64

20. Prephenate dehydratase, EC 4.2.1.51, 4.2.1.91
   H+ + Prephenate -> CO2 + H2O + Phenylpyruvate  (cytosol)
   Genes: k141_30_67

Genes: k141_46_68, k141_79_34, k141_87_32, k141_70_64, k141_51_95, k141_70_131, k141_70_132, k141_51_96, k141_51_97, k141_9_41, k141_31_7, k141_14_21, k141_46_28, k141_62_33, k141_66_34, k141_79_10, k141_9_5, k141_30_66, k141_30_67, k141_2_9, k141_88_15, k141_79_18, k141_31_8

Subsystem: Tyrosine, Tryptophan, and Phenylalanine Metabolism